AGORA2 Cutibacterium acnes HL027PA1: Exchange/demand reaction
Organism: Cutibacterium acnes HL027PA1
482 reactions and 111 genes.

1. Demand for ATP, Cytosolic
   ATP + H2O => ADP + H+ + phosphate  (cytosol)

2. DNA replication
   => DNA replication  (cytosol)
   Genes: HMPREF9609_RS0111775 and unknown genes and (WP_002515815.1 or HMPREF9609_RS04455) and (HMPREF9609_RS08410 or WP_002516468.1 or WP_002517034.1 or HMPREF9609_RS00065) and unknown genes and HMPREF9609_RS03495 and (HMPREF9609_RS06565 or WP_032500081.1) and unknown gene and HMPREF9609_RS04505 and unknown gene and HMPREF9609_RS05615 and HMPREF9609_RS04460 and HMPREF9609_RS10755 and HMPREF9609_RS06155 and (WP_002529660.1 or HMPREF9609_RS03330) and HMPREF9609_RS05400 and HMPREF9609_RS00135 and HMPREF9609_RS06140 and HMPREF9609_RS04510 and unknown genes

3. Protein biosynthesis
   => Protein biosynthesis  (cytosol)
   Genes: (HMPREF9609_RS09150 or HMPREF9609_RS11165) and HMPREF9609_RS11190 and HMPREF9609_RS01055 and HMPREF9609_RS00695 and HMPREF9609_RS11210 and unknown gene and (HMPREF9609_RS09165 or HMPREF9609_RS05100) and HMPREF9609_RS11160 and HMPREF9609_RS11200 and HMPREF9609_RS11185 and HMPREF9609_RS02710 and HMPREF9609_RS11215 and HMPREF9609_RS05735 and HMPREF9609_RS01045 and (HMPREF9609_RS09335 or HMPREF9609_RS11090) and HMPREF9609_RS08400 and HMPREF9609_RS00255 and HMPREF9609_RS10975 and HMPREF9609_RS11195 and HMPREF9609_RS11075 and HMPREF9609_RS10445 and HMPREF9609_RS11080 and HMPREF9609_RS08350 and unknown gene and HMPREF9609_RS11235 and HMPREF9609_RS04515 and HMPREF9609_RS07120 and HMPREF9609_RS11205 and HMPREF9609_RS11065 and HMPREF9609_RS11175 and HMPREF9609_RS10625 and HMPREF9609_RS10440 and HMPREF9609_RS05485 and HMPREF9609_RS11140 and HMPREF9609_RS10410 and HMPREF9609_RS05740 and (HMPREF9609_RS00725 or HMPREF9609_RS09160) and unknown gene and HMPREF9609_RS05500 and HMPREF9609_RS03445 and HMPREF9609_RS11170 and (HMPREF9609_RS0111695 or WP_002517988.1) and HMPREF9609_RS00925 and HMPREF9609_RS10450 and HMPREF9609_RS05745 and HMPREF9609_RS08415 and HMPREF9609_RS05975 and HMPREF9609_RS08405 and HMPREF9609_RS06840 and HMPREF9609_RS11255 and HMPREF9609_RS11150 and HMPREF9609_RS08980 and HMPREF9609_RS11180 and unknown gene and HMPREF9609_RS11135 and unknown gene and HMPREF9609_RS00470 and HMPREF9609_RS01060 and HMPREF9609_RS07125 and HMPREF9609_RS11220 and HMPREF9609_RS00890 and HMPREF9609_RS11145 and HMPREF9609_RS09320 and (HMPREF9609_RS03255 or WP_002518698.1) and HMPREF9609_RS11230 and HMPREF9609_RS03590 and HMPREF9609_RS0111915 and HMPREF9609_RS11085 and HMPREF9609_RS05530 and HMPREF9609_RS01040 and HMPREF9609_RS11225 and HMPREF9609_RS11155 and (HMPREF9609_RS09155 or HMPREF9609_RS10495) and HMPREF9609_RS10405 and HMPREF9609_RS10970 and (HMPREF9609_RS09145 or HMPREF9609_RS00830) and HMPREF9609_RS06865

4. RNA transcription
   => RNA transcription  (cytosol)
   Genes: unknown gene and (WP_002529693.1 or HMPREF9609_RS00835) and HMPREF9609_RS06205 and HMPREF9609_RS11070 and HMPREF9609_RS12850 and HMPREF9609_RS00600 and unknown genes and HMPREF9609_RS04760 and HMPREF9609_RS10435 and HMPREF9609_RS10430 and unknown gene and HMPREF9609_RS00905

Boundary reactions, cytosol, leaves the system: 4-Hydroxy-benzyl alcohol; 5-deoxyribose; 5-Methylthio-D-ribose; S-Adenosyl-4-methylthio-2-oxobutanoate; Hydroquinone; Sodium; Biotin; 5-Deoxyadenosine; L-homocysteine; teichuronic acid (GlcA + GalNac, 45 repeating unit); [ThiS protein].

Boundary reactions, cytosol, both ways: 4,5-dihydroxy-2,3-pentanedione; Produced biomass; Peptidoglycan polymer (n-1 subunits); Sulfur; Thiocarboxy-[ThiS protein].

Boundary reactions, extracellular space, both ways: 1-hydroxy S-ibuprofen; 1-hydroxy S-ibuprofen-glucuronide; 1-OH-midazolam-glucuronide; 1-OH-midazolam; 2-Demethylmenaquinone 8; 2-hydroxy-atorvastatin-acid / ortho-hydroxy-atorvastatin acid; 2-hydroxy-atorvastatin-acyl-glucuronide; 2-hydroxy-atorvastatin-lactone / ortho-hydroxy-atorvastatin lactone; 2-hydroxy-atorvastatin-lactone-glucuronide; 2-hydroxy-S-ibuprofen; 2-hydroxy S-ibuprofen-glucuronide; 2-Hydroxycarbamazepine; 2-Hydroxy Carbamazepine Glucuronide; 2-Hydroxymetronidazole; 2-Hydroxymetronidazole Glucuronide; 3-hydroxy S-ibuprofen; 3-hydroxy S-ibuprofen-glucuronide; 3-methoxy-acetaminophen; 3-Hydroxycarbamazepine; 3-Hydroxy Carbamazepine Glucuronide; 3-Hydroxydesloratadine; 3-Hydroxydesloratadine Glucuronide; 3-Hydroxy N-Desethylamiodarone (3-Hydroxy_MDEA) (M8); 3-Hydroxy N-Desethylamiodarone Glucuronide (3-Hydroxy_MDEA_Glc) (M15); 3-Hydroxymorphinan; 3-Hydroxymorphinan O-Glucuronide; 4-Amino-5-hydroxymethyl-2-methylpyrimidine; 4-Dehydroxytempol; 4-Dehydroxytempol 1-O-Glucuronide; 4-OH-midazolam-glucuronide; 4-Hydroxydiclofenac; 4-Hydroxydiclofenac Glucuronide; 4-Hydroxybenzyl Ketoprofen; 4-Hydroxybenzyl Ketoprofen Glucuronide; 4-Hydroxy Levamisole (M1); 4-Hydroxy Levamisole Glucuronide; 4-Hydroxymethamphetamine; 4-Hydroxymethamphetamine Glucuronide; 4-Hydroxypropanolol; 4-Hydroxypropranolol Glucuronide; 4-Hydroxytriazolam; 4-Hydroxy Triazolam Glucuronide; 4-Hydroxyvoriconazole; 4-Hydroxyvoriconazole Glucuronide; 4-OH-midazolam; 5-Hydroxy-Sulfapyridine; 5-Hydroxy-Sulfapyridine-O-Glucuronide; 5-hydroxy-fluvastatin; 5-hydroxy-fluvastatin-glucuronide; 6-beta-OH-gliclazide; 6-beta-OH-gliclazide-glucuronide; 6-hydroxy-fluvastatin; 6-hydroxy-fluvastatin-glucuronide; 7-beta-OH-gliclazide; 7-beta-OH-gliclazide-glucuronide; 7-hydroxy-Efavirenz; 7-hydroxy-Efavirenz Glucuronide; 8,14-Dihydroxyefavirenz; 8,14-Dihydroxyefavirenz Glucuronide; 8-hydroxy-Efavirenz; 8-hydroxy-Efavirenz Glucuronide; chenodeoxycholate; N-Hydroxylated Phenacetin; N-Hydroxylated Phenacetin Glucuronide; R-6-Hydroxywarfarin; R-6-Hydroxywarfarin Glucuronate; R-7-Hydroxywarfarin; R-7-Hydroxy Warfarin Glucuronate; R-8-Hydroxywarfarin; R-8-Hydroxywarfarin Glucuronate; S-4-Hydroxywarfarin; S-4-Hydroxywarfarin Glucuronate; S-6-Hydroxywarfarin; S-6-Hydroxywarfarin Glucuronate; Acetate; Acetyl 4-Aminobenzoylglycine; Acetyl 4-Aminobenzoylglycine Glucuronide; N-acetyl-D-glucosamine; acetaminophen/ paracetamol; Acetaminophen Glucuronide; Acetaminophen glucuronide; (R)-Acetoin; Adenine; Adenosylcobalamin; D-alanine; L-alanine; L-alanyl-L-aspartate; L-alanyl-L-glutamine; L-alanyl-L-glutamate; L-alanylglycine; L-alanyl-L-histidine; L-alanyl-L-leucine; L-alanyl-L-threonine; Allantoin; 4-Hydroxyalprazolam; 4-Hydroxyalprazolam Glucuronide; Alpha-Hydroxyalprazolam; Alpha-Hydroxyalprazolam Glucuronide; Desmethylalfentanil (AM14); Desmethylalfentanil Glucuronide (AM14 Glucuronide); AM1c (cyclosporine); AM1c-glucuronide (cyclosporine); N-(4-Hydroxyphenyl)Propanamide (AM5); N-(4-Hydroxyphenyl)Propanamide Glucuronide (AM5 Glucuronide); Desmethylnoralfentanil (AM6); Desmethylnoralfentanil Glucuronide (AM6 Glucuronide); Amiodarone; Carboxylamiodarone (M12); Carboxylamiodarone Glucuronide (M19); Amiodarone Glucuronide (M16); 4-Aminobenzoylglycine; 4-Aminobenzoylglycine Glucuronide; Oxidation Product Of M3 M6; Amantadine M6 Glucuronide; D-Arabinose; Arbutin; L-arginine; L-asparagine; atorvastatin-acid; atorvastatin-acyl-glucuronide / G2; atorvastatin-ether-glucuronide -G1; atorvastatin-lactone; atorvastatin-lactone-ether-glucuronide / G3; (Bis-(P-Hydroxyphenyl)-Pyridyl-2-Methane; Bis-(P-Hydroxy-Phenyl)-Pyridyl-2-Methane Glucuronide; BILR 355; BILR M10; BILR M12; BILR M14; BILR M15; BILR M16; BILR M7; Bosentan; Bosentan Glucuronide; Biotin; benzoate; Benzoic Acid Glucuronide; calcium(2+); S-carboxy ibuprofen; S-carboxy ibuprofen glucuronide; Cob(I)alamin; Cob(II)alamin; Carbamazepine; Carbamazepine Glucuronide; Cadmium; CD6168; CD6168 Glucuronide; cellobiose; L-cysteinylglycine; Chloramphenicol.

Boundary reactions, extracellular space, both ways: Chloramphenicol 3-Glucuronide; Cholate; Citrate; Chloride; Celecoxib; Carboxycelecoxib; Carboxycelecoxib Glucuronide; Celecoxib Glucuronide; Clopidogrel Carboxylic Acid; Clopidogrel Acyl-Beta-D-Glucuronide; Carbon dioxide; Co2+; cerivastatin-M1; cerivastatin-M23; cytosine; Cu2+; cerivastatin-M1-glucuronide; cerivastatin-M23-glucuronide; L-cysteine; Deaminated Amiodarone (M5); Deaminated Amiodarone Glucuronide (M14); Diclofenac; Diclofenac Acyl Glucuronide; deoxycholic acid; Di-N-Desethylamiodarone (DDEA); Di-N-Desethylamiodarone Glucuronide Conjugate (DDEA_Glc); Desmethylastemizole; Desmethylastemozole Glucuronide; Gemcitabine; 2,2-Difluorodeoxyuridine; glycochenodeoxycholate; Digoxin; Digoxin 16-Glucuronide; Deleobuvir; Deleobuvir Glucuronide; Dimethyl sulfide; Dimethyl sulfoxide; 5-O-Desmethyl Donepezil; 6-O-Desmethyldonepezil; Donepezil Metabolite M11; Donepezil Metabolite M12; Donepezil Metabolite M13; Donepezil Metabolite M14; Donepezil Metabolite M9; Etravarine Dihydroxylated (M4, M5, M6); Etravarine Dihydroxylated Glucuronide; Dihydroxyvoriconazole; Dihydroxyvoriconazole Glucuronide; 2-deoxy-D-ribose; Dextrorphan; Dextrorphan O-Glucuronide; Efavirenz; Efavirenz Glucuronide; Eltrombopag; Eltrombopag Glucuronide (M2); Eltrombopag M3 (Glucuronide Conjugate); Eltrombopag M4 (Glucuronide Conjugate); Estradiol c; 17beta-estradiol 3-glucosiduronic acid; Estriol c; 16-Glucuronide-estriol; Estrone cytosol; estrone 3-glucosiduronic acid; Ezetimibe; Ezetimibe Glucuronide; Fe2+; Fe3+; Formate; D-Fructose; fluvastatin; fluvstatin-glucuronide; des-isopropyl-dihydro-fluvastatin-tetranor; des-isopropyl-dihydro-fluvastatin-tetranor-glucuronide; D-Galactose; galactitol; D-Glucosamine; glycolaldehyde; glycocholate; glucuronide-conjugate of 3-methoxy-acetaminophen; D-glucose; D-glucuronate; Galantamine; Galantamine Glucuronide; Glycine; Glycyl-L-asparagine; Glycyl-L-aspartate; glycine betaine; Glycerol; Glycerol 3-phosphate; Gly-Cys; Glycyl-L-glutamine; Glycyl-L-glutamate; Glycylleucine; Glycyl-L-methionine; Glycylphenylalanine; Glycylproline; Glycyl-L-tyrosine; Gemfibrozil; Gemfibrozil 1-O-Beta-Glucuronide; Gemfibrozil M1 (4-Ring Hydroxylated Metabolite); Gemfibrozil M2 (Benzyl Alcohol Metabolite); Gemfibrozil M3 (Benzoic Acid Metabolite); M3 Glucuronide; M2 Glucuronide; M1 Glucuronide; glucuronide-thiomethyl-acetaminophen conjugate; proton; Water; Hydrogen sulfide; Hg2+; Hesperetin; Hesperetin 3,7-Diglucuronide; Hesperetin 3-O-Glucuronide (Aglycone Of Hesperidin); Hesperetin 3-O-Sulfate; Hesperetin 3-O-Glucuronide 7-Sulfate; Hesperetin 7-O-Glucuronide (Aglycone Of Hesperidin); Hesperetin 7-O-Sulfate; Hesperetin 7-O-Glucuronide 3-Sulfate; Hypoxanthine; ibuprofen-S; ibuprofen acyl glucuronide; L-isoleucine; Indomethacin; Indomethacin Glucuronide; Indole; myo-inositol; Indinavir; Indanyl Glucuronide M1; Isosorbide 5-Mononitrate; Isosorbide 5-Mononitrate 2-Beta-D-Glucuronide; potassium; Ketoprofen (2-(3-Benzoylphenyl)Propionic Acid); Ketoprofen Glucuronide; D-lactate; L-lactate; Lactulose; L-leucine; Losartan-E3174/ losartan-M6; Losartan; Losartan-N1-glucuronide; Losartan-M4 (glucuronide derivative); Losartan-N2-glucuronide / Losartan-M7; L-lysine; Maltose; Maltohexaose; maltotriose; D-Mannose; Midazolam; Midazolam Glucuronide; Midazolam-Glucuronide.

Boundary reactions, extracellular space, both ways: D-Methionine; L-methionine; L-methionyl-L-alanine; L-methionine-R-sulfoxide; L-Methionine Sulfoxide; magnesium; Misonidazole; Misonidazole Glucuronide; Mn2+; D-Mannitol; Menaquinone 8; Morphine; Morphine 3-Glucuronide; Morphine 6-Glucuronide; Metronidazole; Metronidazole Beta-D-Glucuronide; Nitrous oxide; Sodium; Nicotinate; Nicotinamide; Ammonium; NMN; Nitric oxide; Nitrite; Nitrate; Nisoldipine (M5); Nisoldipine (M5) Glucuronide; Norverapamil; Norverapamil Glucuronide; O2; O-Desmethylepigalantamine; O-Desmethylepigalantamine Glucuronide; O-Desmethylgalantamine; O-Desmethylgalantamine Glucuronide; Etravarine Monohydroxylated (M1, M2, M3); Etravarine Monohydroxylated Glucuronide (M7); P-Hydroxyphenobarbital; Phenobarbital O-Glucuronide; Ornithine; oxalate(2-); Lead; L-phenylalanine; Protoheme; p-hydroxyphenylpropionic acid; 3-(3-Hydroxyphenyl)Propionate Glucuronide; Phenacetin Glucuronide; hydrogenphosphate; Pimelate; (R)-Pantothenate; Propionate; Diphosphate; L-proline; Probenecid; Probenecid Acyl Beta-D-Glucuronide; Prontosil; Prontosil Glucuronide; Propranolol; Propranolol Glucuronide; Paroxetine Mi; Paroxetine Mii; Paroxetine Mii Glucuronide; Paroxetine Mi Glucuronide; pitavastatin; pitavastatin-glucuronide; pravastatin; pravastatin glucuronide; Pyridoxine; R406; Lactam N-Glucuronide Of R406; R529; Glucuronide R529; Regorafenib; regorafenib-N-ß-glucuronide; Repaglinide; Repaglinide Acyl-Beta-D-Glucuronide; D-ribose; Riboflavin; SKF 104557 (N-Despropyl Ropinirole); SKF 104557 Carbamyl Glucuronide; SKF 96990; SKF 96990 Glucuronide; Hydroxy Ropinirole; SKF 89124 Glucuronide; rosuvastatin; rosuvastatin-glucuronide; Salicin; Sb-611855 (Intermediate Of M3); Sb_Y (Intermediate Of M4); D-glucitol; SCH 488128; SCH 57871; SCH 57871 Glucuronide; D-serine; L-serine; Nw 1689 (N-Dealkylated Safinamide); Nw 1689 Acyl Glucuronide; Sulfathiazole; Sulfathiazole Glucuronide; simvastatin-acyl-glucuronide; 2-Sulfamoylacetylphenol; 2-Sulfamoylacetylphenol Glucuronide; simvastatin dihydroxy acid form; SN-38; SN38 glucuronide; sulfate; Spermidine; Sulfinpyrazone; Sulfinpyrazone Glucuronide; Sulfinpyrazone Sulfone; Sulfinpyrazone Sulfone Glucuronide; Sitagliptin; Sitagliptin M3 (Ether Glucuronide Conjugate Of A Hydroxylated Derivative); Sitagliptin M4 (N-Carbomyl Glucuronide Conjugate); Succinate; Sucrose; N-(2-Methyl-3-Chlorophenyl)-Anthranilic Acid; Taurine; taurocholate; taurochenodeoxycholate; Taurodeoxycholic acid; Troglitazone; Troglitazone Glucuronide; Thiamin; thiomethyl-sulphoxide-conjugate-acetaminophen; Tolfenamic Acid; Tolfenamic Acid 1A; Tolfenamic Acid 1B; Tolfenamic Acid 1X; Tolfenamic Acid 2; Tolfenamic Acid 2A; Tolfenamic Acid 3; Tolfenamic Acid 4; N-(2-Hydroxymethyl-3-Chlorophenyl)-Anthranilic Acid; N-(2-Hydroxymethyl-3-Chloro-4-Hydroxyphenyl)-Anthranilic Acid; N-(2-Formyl-3-Chlorophenyl) Anthranilic Acid; N-(2-Methyl-3- Chloro-4-Hydroxyphenyl)-Anthranilic Acid; Tolfenamic Acid M4A; N-(2-Methyl-3-Chloro-5-Hydroxyphenyl)-Anthranilic Acid; Tolfenamic Acid M5A; Tolfenamic Acid M5B; N-(2-Carboxy-3-Chlorophenyl)-Anthranilic Acid; N-(2-Methyl-3-Chloro-4-Metoxyphenyl)-Anthranilic Acid; Telmisartan; Telmisartan Glucuronide; thiomethyl-conjugate-acetaminophen; Tolcapone; Tolcapone N-Acetyl Amino Metabolite; Tolcapone N-Acetyl Amino Glucuronide; Tolcapone Amine Derivative; Tolcapone Amine Glucuronide.

Boundary reactions, extracellular space, both ways: Tolcapone 3-Beta-D-Glucuronide; Tempol 1-O-Glucuronide And 4-O-Glucoside; Tempol 4-O-Glucoside; Tempol 4-O-Glucuronide; Tempol Hydroxylamine; Trehalose; L-tryptophan; thiomethyl-sulphoxide-acetaminophen-glucuronide; L-tyrosine; uracil; L-valine; Zinc.

Genes: HMPREF9609_RS0111775, WP_002515815.1, HMPREF9609_RS04455, HMPREF9609_RS08410, WP_002516468.1, WP_002517034.1, HMPREF9609_RS00065, HMPREF9609_RS03495, HMPREF9609_RS06565, WP_032500081.1, HMPREF9609_RS04505, HMPREF9609_RS05615, HMPREF9609_RS04460, HMPREF9609_RS10755, HMPREF9609_RS06155, WP_002529660.1, HMPREF9609_RS03330, HMPREF9609_RS05400, HMPREF9609_RS00135, HMPREF9609_RS06140, HMPREF9609_RS04510, HMPREF9609_RS09150, HMPREF9609_RS11165, HMPREF9609_RS11190, HMPREF9609_RS01055, HMPREF9609_RS00695, HMPREF9609_RS11210, HMPREF9609_RS09165, HMPREF9609_RS05100, HMPREF9609_RS11160, HMPREF9609_RS11200, HMPREF9609_RS11185, HMPREF9609_RS02710, HMPREF9609_RS11215, HMPREF9609_RS05735, HMPREF9609_RS01045, HMPREF9609_RS09335, HMPREF9609_RS11090, HMPREF9609_RS08400, HMPREF9609_RS00255, HMPREF9609_RS10975, HMPREF9609_RS11195, HMPREF9609_RS11075, HMPREF9609_RS10445, HMPREF9609_RS11080, HMPREF9609_RS08350, HMPREF9609_RS11235, HMPREF9609_RS04515, HMPREF9609_RS07120, HMPREF9609_RS11205, HMPREF9609_RS11065, HMPREF9609_RS11175, HMPREF9609_RS10625, HMPREF9609_RS10440, HMPREF9609_RS05485, HMPREF9609_RS11140, HMPREF9609_RS10410, HMPREF9609_RS05740, HMPREF9609_RS00725, HMPREF9609_RS09160, HMPREF9609_RS05500, HMPREF9609_RS03445, HMPREF9609_RS11170, HMPREF9609_RS0111695, WP_002517988.1, HMPREF9609_RS00925, HMPREF9609_RS10450, HMPREF9609_RS05745, HMPREF9609_RS08415, HMPREF9609_RS05975, HMPREF9609_RS08405, HMPREF9609_RS06840, HMPREF9609_RS11255, HMPREF9609_RS11150, HMPREF9609_RS08980, HMPREF9609_RS11180, HMPREF9609_RS11135, HMPREF9609_RS00470, HMPREF9609_RS01060, HMPREF9609_RS07125, HMPREF9609_RS11220, HMPREF9609_RS00890, HMPREF9609_RS11145, HMPREF9609_RS09320, HMPREF9609_RS03255, WP_002518698.1, HMPREF9609_RS11230, HMPREF9609_RS03590, HMPREF9609_RS0111915, HMPREF9609_RS11085, HMPREF9609_RS05530, HMPREF9609_RS01040, HMPREF9609_RS11225, HMPREF9609_RS11155, HMPREF9609_RS09155, HMPREF9609_RS10495, HMPREF9609_RS10405, HMPREF9609_RS10970, HMPREF9609_RS09145, HMPREF9609_RS00830, HMPREF9609_RS06865, WP_002529693.1, HMPREF9609_RS00835, HMPREF9609_RS06205, HMPREF9609_RS11070, HMPREF9609_RS12850, HMPREF9609_RS00600, HMPREF9609_RS04760, HMPREF9609_RS10435, HMPREF9609_RS10430, HMPREF9609_RS00905